One subsystem of 203275.8 (emmamglass/PATHGENN), a genome-scale metabolic model of Tannerella forsythia 92A2: 5 reactions and 13 genes.
The model file names no subsystems; reactions are grouped by the subsystem or pathway that their identifiers have in BiGG, VMH, KEGG or MetaCyc, so a group may be only a fragment of its pathway.
The model names genes by KEGG entries, such as tfo:BFO_2691. These are probably homologs, not this organism's own genes.

- Selenite + 3 NADPH + 4 H+ <=> Selenide + 3 H2O + 3 NADP in the cytosol. Hydrogen selenide:NADP+ oxidoreductase (EC 1.8.1.-, 1.8.1.9), encoded by tfo:BFO_2691 or goq:ACH46_10195 or mkn:MKAN_27165.
- Methylselenic acid + 2 NADPH + 3 H+ <=> Methaneselenol + 2 H2O + 2 NADP in the cytosol. methaneselenol:NADP+ oxidoreductase (EC 1.8.1.9), encoded by tfo:BFO_2691 or goq:ACH46_10195 or mkn:MKAN_27165.
- Selenate + ATP <=> PPi + Adenylylselenate in the cytosol. ATP:selenate adenylyltransferase (EC 2.7.7.4), encoded by gxy:GLX_06220 or bbt:BBta_6984 or aol:S58_11700 or cdq:BOQ54_18705 or sno:Snov_3279 or nde:NIDE0411 or pmob:HG718_01310.
- Selenocystathionine + H2O <=> NH3 + Pyruvate + Selenohomocysteine in the cytosol. Selenocystathionine L-homocysteine-lyase (deaminating) (EC 4.4.1.8), encoded by tfo:BFO_1777.
- 5-Methyltetrahydropteroyltri-L-glutamate + Selenohomocysteine <=> Tetrahydropteroyltri-L-glutamate + Selenomethionine in the cytosol. 5-methyltetrahydropteroyltri-L-glutamate:L-selenohomocysteine Se-methyltransferase (EC 2.1.1.13, 2.1.1.14), encoded by daa:AKL17_2636 or tfo:BFO_0838.

Genes: tfo:BFO_2691, goq:ACH46_10195, mkn:MKAN_27165, gxy:GLX_06220, bbt:BBta_6984, aol:S58_11700, cdq:BOQ54_18705, sno:Snov_3279, nde:NIDE0411, pmob:HG718_01310, daa:AKL17_2636, tfo:BFO_0838, tfo:BFO_1777

Subsystem: Selenocompound metabolism